Glycine, serine, alanine, and threonine metabolism in an organism or community that the file does not name
Subsystem of RPal_CGA009_base (Unsaif/metabolic_modelling_advancements), a genome-scale metabolic model of an organism or community that the file does not name. It holds 3 reactions and 5 genes.
The model file names no subsystems; reactions are grouped by the subsystem or pathway that their identifiers have in BiGG, VMH, KEGG or MetaCyc, so a group may be only a fragment of its pathway.

- L-Homoserine + NAD+ <=> L-Aspartate 4-semialdehyde + H+ + NADH in the cytosol. HSDx (EC 1.1.1.3), encoded by WP_011158054.1.
- L-Allo-threonine => Acetaldehyde + Glycine in the cytosol. L-allo-Threonine Aldolase (EC 4.1.2.5), encoded by WP_011157147.1 or WP_011157918.1 or WP_011158275.1 or WP_011158347.1.
- L-Threonine => Acetaldehyde + Glycine in the cytosol. Threonine aldolase (EC 4.1.2.5), encoded by WP_011157147.1 or WP_011157918.1 or WP_011158275.1 or WP_011158347.1.